One subsystem of target_model_Cluster24_nrps (kaist-sbml/gem), a genome-scale metabolic model of an organism or community that the file does not name: 34 reactions and 30 genes.

1. UTP:uridine 5'-phosphotransferase
   H+ + UMP + UDP ⇌ UTP + Uridine  (cytoplasm)
   Genes: SVEN_RS07895

2. ATP:uridine 5'-phosphotransferase
   UMP + ADP + H+ ⇌ ATP + Uridine  (cytoplasm)
   Genes: SVEN_RS07895

3. GTP:uridine 5'-phosphotransferase
   UMP + H+ + GDP ⇌ Uridine + GTP  (cytoplasm)
   Genes: SVEN_RS07895

4. dUTP:uridine 5'-phosphotransferase
   UMP + H+ + dUDP ⇌ dUTP + Uridine  (cytoplasm)
   Genes: SVEN_RS07895

5. 2'-Deoxyuridine 5'-triphosphate:oxydized-thioredoxin 2'-oxidoreductase
   Oxidized thioredoxin + H2O + dUTP ⇌ Reduced thioredoxin + UTP  (cytoplasm)
   Genes: SVEN_RS15050

6. 2'-Deoxyuridine 5'-triphosphate:oxydized-thioredoxin 2'-oxidoreductase
   Reduced thioredoxin + CTP ⇌ dCTP + H2O + Oxidized thioredoxin  (cytoplasm)
   Genes: SVEN_RS15050

7. dCTP:cytidine 5'-phosphotransferase
   dCDP + H+ + CMP ⇌ Cytidine + dCTP  (cytoplasm)
   Genes: SVEN_RS07895

8. ITP:cytidine 5'-phosphotransferase
   CMP + H+ + IDP ⇌ Cytidine + ITP  (cytoplasm)
   Genes: SVEN_RS07895

9. UTP:cytidine 5'-phosphotransferase
   CMP + H+ + UDP ⇌ Cytidine + UTP  (cytoplasm)
   Genes: SVEN_RS07895

10. dUTP:cytidine 5'-phosphotransferase
   CMP + H+ + dUDP ⇌ dUTP + Cytidine  (cytoplasm)
   Genes: SVEN_RS07895

11. dTTP:cytidine 5'-phosphotransferase
   CMP + H+ + dTDP ⇌ Cytidine + dTTP  (cytoplasm)
   Genes: SVEN_RS07895

12. dGTP:cytidine 5'-phosphotransferase
   CMP + H+ + dGDP ⇌ dGTP + Cytidine  (cytoplasm)
   Genes: SVEN_RS07895

13. dATP:cytidine 5'-phosphotransferase
   dADP + CMP + H+ ⇌ Cytidine + dATP  (cytoplasm)
   Genes: SVEN_RS07895

14. GTP:cytidine 5'-phosphotransferase
   CMP + H+ + GDP ⇌ GTP + Cytidine  (cytoplasm)
   Genes: SVEN_RS07895

15. ATP:cytidine 5'-phosphotransferase
   CMP + H+ + ADP ⇌ Cytidine + ATP  (cytoplasm)
   Genes: SVEN_RS07895

16. cytidine-5'-monophosphate phosphohydrolase
   CMP + H2O ⇌ Cytidine + Phosphate  (cytoplasm)
   Genes: SVEN_RS30080

17. dATP:uridine 5'-phosphotransferase
   dADP + H+ + UMP ⇌ Uridine + dATP  (cytoplasm)
   Genes: SVEN_RS07895

18. dGTP:uridine 5'-phosphotransferase
   H+ + dGDP + UMP ⇌ Uridine + dGTP  (cytoplasm)
   Genes: SVEN_RS07895

19. dTTP:uridine 5'-phosphotransferase
   UMP + H+ + dTDP ⇌ Uridine + dTTP  (cytoplasm)
   Genes: SVEN_RS07895

20. deoxythymidine triphosphate:DNA deoxynucleotidyltransferase (DNA-directed)
   Diphosphate ⇌ dTTP + DNA  (cytoplasm)
   Genes: SVEN_RS18910 or SVEN_RS16335 or SVEN_RS16280 or SVEN_RS29290 or SVEN_RS06635 or SVEN_RS04675 or SVEN_RS11520 or SVEN_RS06640 or SVEN_RS08430 or SVEN_RS07225 or SVEN_RS05520 or SVEN_RS18065 or SVEN_RS25875 or SVEN_RS08015

21. Deoxycytidine triphosphate:DNA deoxynucleotidyltransferase (DNA-directed)
   Diphosphate ⇌ dCTP + DNA  (cytoplasm)
   Genes: SVEN_RS18910 or SVEN_RS16335 or SVEN_RS16280 or SVEN_RS29290 or SVEN_RS06635 or SVEN_RS04675 or SVEN_RS11520 or SVEN_RS06640 or SVEN_RS08430 or SVEN_RS07225 or SVEN_RS05520 or SVEN_RS18065 or SVEN_RS25875 or SVEN_RS08015

22. dCTP:uridine 5'-phosphotransferase
   dCDP + UMP + H+ ⇌ Uridine + dCTP  (cytoplasm)
   Genes: SVEN_RS07895

23. ITP:uridine 5'-phosphotransferase
   UMP + IDP + H+ ⇌ Uridine + ITP  (cytoplasm)
   Genes: SVEN_RS07895

24. UTP:ammonia ligase (ADP-forming)
   Phosphate + ADP + CTP + 2 H+ ⇌ ATP + Ammonium + UTP  (cytoplasm)
   Genes: SVEN_RS29210

25. UTP:RNA uridylyltransferase
   Diphosphate ⇌ UTP + RNA  (cytoplasm)
   Genes: SVEN_RS21575 or SVEN_RS21570 or SVEN_RS21885 or SVEN_RS05240

26. polyribonucleotide:phosphate uridylyltransferase
   Phosphate ⇌ UDP + RNA  (cytoplasm)
   Genes: SVEN_RS26730

27. polyribonucleotide:phosphate cytidylyltransferase
   Phosphate ⇌ RNA + CDP  (cytoplasm)
   Genes: SVEN_RS26730

28. CTP:RNA cytidylyltransferase (DNA-directed);
   Diphosphate ⇌ CTP + RNA  (cytoplasm)
   Genes: SVEN_RS21575 or SVEN_RS21570 or SVEN_RS21885 or SVEN_RS05240

29. CTP aminohydrolase
   CTP + H+ + H2O ⇌ UTP + Ammonium  (cytoplasm)
   Genes: SVEN_RS30070 or SVEN_RS30075

30. 5-Methylcytosine aminohydrolase
   5-Methylcytosine + H+ + H2O ⇌ Thymine + Ammonium  (cytoplasm)
   Genes: SVEN_RS35060

31. dCDP nucleotidohydrolase
   dCDP + H2O ⇌ dCMP + Phosphate + H+  (cytoplasm)
   Genes: SVEN_RS28680

32. 2'-deoxycytidine 5'-monophosphate phosphohydrolase
   H2O + dCMP ⇌ Phosphate + Deoxycytidine  (cytoplasm)
   Genes: SVEN_RS30080

33. Cytosine aminohydrolase
   Cytosine + H+ + H2O ⇌ Uracil + Ammonium  (cytoplasm)
   Genes: SVEN_RS35060

34. uracil hydro-lyase (adding D-ribose 5-phosphate;pseudouridine-5'-phosphate-forming)
   pseudouridine 5'-phosphate(2-) + H2O ⇌ D-Ribose + Uracil  (cytoplasm)
   Genes: SVEN_RS26620 or SVEN_RS06225 or SVEN_RS08490

Subsystem: Pyrimidine metabolism